L-methionine biosynthesis I in an organism or community that the file does not name
Subsystem of GCA_009680455.1 (dienerlab/2026_strain_course), a genome-scale metabolic model of an organism or community that the file does not name. It holds 20 reactions and 8 genes.

1. Succinyl-CoA:L-homoserine O-succinyltransferase (rxn01304_c0), EC 2.3.1.46
   L-Homoserine + Succinyl-CoA => CoA + O-Succinyl-L-homoserine  (cytosol)
   Genes: WKRD01000007_1_135

2. O-Succinyl-L-homoserine succinate-lyase (adding cysteine) (rxn01816_c0), EC 2.5.1.48
   H+ + Cystathionine + Succinate <=> L-Cysteine + O-Succinyl-L-homoserine  (cytosol)
   Genes: WKRD01000003_1_316 or WKRD01000003_1_61 or WKRD01000010_1_42

3. L-Cysteine hydrogen-sulfide-lyase (deaminating; pyruvate-forming) (rxn00566_c0), EC 4.4.1.1, 4.4.1.28
   H2O + L-Cysteine => H+ + Pyruvate + NH3 + H2S  (cytosol)
   Genes: WKRD01000002_1_103 or WKRD01000003_1_316 or WKRD01000003_1_61 or WKRD01000004_1_199 or WKRD01000010_1_42

4. L-Cystine L-Cysteine-lyase (deaminating) (rxn01735_c0), EC 4.4.1.1, 4.4.1.28
   H2O + L-Cystine <=> Pyruvate + NH3 + Thiocysteine  (cytosol)
   Genes: WKRD01000002_1_103 or WKRD01000003_1_316 or WKRD01000003_1_61 or WKRD01000004_1_199 or WKRD01000010_1_42

5. O4-succinyl-L-homoserine:hydrogen sulfide S-(3-amino-3-carboxypropyl)transferase (rxn05957_c0), EC 2.5.1.48
   H2S + O-Succinyl-L-homoserine <=> Homocysteine + Succinate  (cytosol)
   Genes: WKRD01000003_1_316 or WKRD01000003_1_61 or WKRD01000010_1_42

6. O4-succinyl-L-homoserine:L-selenocysteine Se-(3-amino-3-carboxypropyl)transferase (rxn03383_c0), EC 2.5.1.48
   Selenocysteine + O-Succinylhomoserine <=> H+ + Succinate + Selenocystathionine  (cytosol)
   Genes: WKRD01000003_1_316 or WKRD01000003_1_61 or WKRD01000010_1_42

7. O-Succinyl-L-homoserine succinate-lyase (adding cysteine) (rxn15395_c0), EC 2.5.1.48
   L-Cysteine + O-Succinyl-L-homoserine <=> H+ + Succinate + (2R)-2-azaniumyl-4-{[(2R)-2-azaniumyl-2-carboxylatoethyl]sulfanyl}butanoate  (cytosol)
   Genes: WKRD01000003_1_316 or WKRD01000003_1_61 or WKRD01000010_1_42

8. L-cystathionine L-homocysteine-lyase (deaminating; pyruvate-forming) (rxn15166_c0), EC 4.4.1.13
   H2O + (2R)-2-azaniumyl-4-{[(2R)-2-azaniumyl-2-carboxylatoethyl]sulfanyl}butanoate => Pyruvate + NH3 + Homocysteine  (cytosol)
   Genes: WKRD01000003_1_316 or WKRD01000003_1_61 or WKRD01000004_1_199 or WKRD01000010_1_42

9. 5-Methyltetrahydrofolate:L-homocysteine S-methyltransferase (rxn00693_c0), EC 2.1.1.13
   Homocysteine + 5-Methyltetrahydrofolate => L-Methionine + Tetrahydrofolate  (cytosol)
   Genes: WKRD01000002_1_246

10. 5-Methyltetrahydropteroyltri-L-glutamate:L-homocysteine S-methyltransferase (rxn03052_c0), EC 2.1.1.14
   Homocysteine + 5-Methyltetrahydropteroyltri-L-glutamate => L-Methionine + Tetrahydropteroyltri-L-glutamate  (cytosol)
   Genes: WKRD01000010_1_68

11. 5-methyltetrahydropteroyltri-L-glutamate:L-selenohomocysteine Se-methyltransferase (rxn16206_c0), EC 2.1.1.14
   5-Methyltetrahydropteroyltri-L-glutamate + Selenohomocysteine <=> Tetrahydropteroyltri-L-glutamate + Selenomethionine  (cytosol)
   Genes: WKRD01000002_1_246 or WKRD01000010_1_68

12. Selenocystathionine L-homocysteine-lyase (deaminating) (rxn03379_c0), EC 4.4.1.13
   H2O + Selenocystathionine => Pyruvate + NH3 + Selenohomocysteine  (cytosol)
   Genes: WKRD01000003_1_316 or WKRD01000003_1_61 or WKRD01000004_1_199 or WKRD01000010_1_42

13. O-Acetylhomoserine succinate-lyase (adding cysteine) (rxn03382_c0), EC 2.5.1.48
   Selenocysteine + O-Acetylhomoserine <=> H+ + Acetate + Selenocystathionine  (cytosol)
   Genes: WKRD01000003_1_316 or WKRD01000003_1_61 or WKRD01000010_1_42

14. O-Acetyl-L-homoserine succinate-lyase (adding cysteine) (rxn02302_c0), EC 2.5.1.48
   O-Acetyl-L-homoserine + L-Cysteine <=> H+ + Acetate + Cystathionine  (cytosol)
   Genes: WKRD01000003_1_316 or WKRD01000003_1_61 or WKRD01000010_1_42

15. Cystathionine L-homocysteine-lyase (deaminating) (rxn00950_c0), EC 4.4.1.13
   H2O + Cystathionine => Pyruvate + NH3 + Homocysteine  (cytosol)
   Genes: WKRD01000003_1_316 or WKRD01000003_1_61 or WKRD01000004_1_199 or WKRD01000010_1_42

16. O-phosphorylhomoserine:selenocysteine Se-(3-amino-3-carboxypropyl)transferase (rxn06820_c0), EC 2.5.1.48
   Selenocysteine + O-Phosphorylhomoserine <=> Phosphate + H+ + Selenocystathionine  (cytosol)
   Genes: WKRD01000003_1_316 or WKRD01000003_1_61 or WKRD01000010_1_42

17. O-succinylhomoserine lyase (methanethiol) (rxn09948_c0), EC 2.5.1.48
   MTTL + O-Succinyl-L-homoserine => H+ + L-Methionine + Succinate  (cytosol)
   Genes: WKRD01000003_1_316 or WKRD01000003_1_61 or WKRD01000010_1_42

18. S-Alkyl-L-cysteine alkylthiol-lyase (deaminating) (rxn06282_c0), EC 4.4.1.13
   H2O + H+ + S-Alkyl-L-cysteine => Pyruvate + NH3 + Alkyl thiol  (cytosol)
   Genes: WKRD01000003_1_316 or WKRD01000003_1_61 or WKRD01000004_1_199 or WKRD01000010_1_42

19. RS-CH2-CH(NH3+)COO- thiol-lyase (deaminating) (rxn06404_c0), EC 4.4.1.13
   H2O + H+ + S-Aryl-L-cysteine => Pyruvate + NH3 + RSH  (cytosol)
   Genes: WKRD01000003_1_316 or WKRD01000003_1_61 or WKRD01000004_1_199 or WKRD01000010_1_42

20. O-phosphorylhomoserine:selenocysteine Se-(3-amino-3-carboxypropyl)transferase (rxn15500_c0), EC 2.5.1.48
   O-Phospho-L-homoserine + Selenocysteine => Phosphate + Selenocystathionine  (cytosol)
   Genes: WKRD01000003_1_316 or WKRD01000003_1_61 or WKRD01000010_1_42

Genes: WKRD01000002_1_103, WKRD01000003_1_316, WKRD01000003_1_61, WKRD01000004_1_199, WKRD01000010_1_42, WKRD01000002_1_246, WKRD01000007_1_135, WKRD01000010_1_68